One subsystem of Lactobacillus paracasei strain CAUH35 (Tjmoutinho/Lactobacillus), a genome-scale metabolic model of Lacticaseibacillus paracasei: 3 reactions and 3 genes.
The model file names no subsystems; reactions are grouped by the subsystem or pathway that their identifiers have in BiGG, VMH, KEGG or MetaCyc, so a group may be only a fragment of its pathway.

reaction | equation | compartment | EC | gene rule | PMID
(R)-Acetoin racemase | ACTN <-> (S)-Acetoin | cytosol | 5.1.2.4 | 1597_._19_._peg_._1597 | -
rxn02527 | NADH + H+ + Butanal <-> NAD + n-Butanol | cytosol | 1.1.1.- | 1597_._19_._peg_._2118 | -
Acetoacetate:CoA ligase (AMP-forming) | ATP + CoA + Acetoacetate -> PPi + AMP + H+ + Acetoacetyl-CoA | cytosol | 6.2.1.16 | 1597_._19_._peg_._2512 | -

Genes: 1597_._19_._peg_._1597, 1597_._19_._peg_._2118, 1597_._19_._peg_._2512

Subsystem: Butanoate metabolism